Squalene and cholesterol synthesis in Cutibacterium acnes HL087PA2
Subsystem of AGORA2 Cutibacterium acnes HL087PA2, a genome-scale metabolic model of Cutibacterium acnes HL087PA2, version 2.01. It holds 4 reactions and 6 genes.

1. Diphosphomevalonate Decarboxylase, Cytosol
   (R)-5-Diphosphomevalonate + ATP => ADP + Carbon dioxide + Isopentenyl diphosphate + hydrogenphosphate  (cytosol)
   Genes: WP_002518714.1

2. Isopentenyl-Diphosphate D-Isomerase, EC 5.3.3.2
   Isopentenyl diphosphate <=> Dimethylallyl diphosphate  (cytosol)
   Genes: WP_002516279.1 or HMPREF9580_RS09245

3. (2E,6E)-farnesyl-diphosphate diphosphate-lyase(alpha-farnesene-forming)
   Farnesyl diphosphate <=> alpha-Farnesene + Diphosphate  (cytosol)
   Genes: HMPREF9580_RS04485 or WP_002516763.1

4. Mevalonate Kinase (ATP) Cytosol
   ATP + (R)-mevalonate => (R)-5-phosphonatomevalonate(3-) + ADP + proton  (cytosol)
   Genes: HMPREF9580_RS11755